One subsystem of modelKMX_PH20 (edkerk/pcSecYeastSpecies), a genome-scale metabolic model of an organism or community that the file does not name: 21473 reactions and 269 genes (part 73 of 102).
The model file names no subsystems; reactions are grouped by the subsystem or pathway that their identifiers have in BiGG, VMH, KEGG or MetaCyc, so a group may be only a fragment of its pathway.

- 2 H2O [cytoplasm] + 2 GTP [cytoplasm] + KLMA 20382 M8 GNG G4 mature[Golgi] [Golgi] -> 2 H+ [cytoplasm] + 2 phosphate [cytoplasm] + 2 GDP [cytoplasm] + KLMA 20382 M8 GNG G4 mature COPI G1 [cytoplasm]. KLMA 20382 M8 GNG G4 mature GLER COPI formation Arf1p Gea1p Gea2p Rer1p Erd2p Cop1p Sec26p Sec27p Sec21p Ret2p Sec28p Ret3p, no gene assigned.
- KLMA 20382 M8 GNG G4 mature COPI G1 [cytoplasm] -> KLMA_20382_mature [endoplasmic reticulum]. KLMA 20382 M8 GNG G4 mature GLER COPI uncoating and fission Rer1p Ret2p Cop1p Sec27p Sec21p Bet1p, no gene assigned.
- KLMA_20382_mature [endoplasmic reticulum] -> KLMA_20382_folding [endoplasmic reticulum membrane]. KLMA_20382_M8_GNG_G4_mature_GLER3_final demand, no gene assigned.
- KLMA 20419 peptide [cytoplasm] -> KLMA_20419_peptide [lipid particle]. Importing KLMA_20419 into lp, no gene assigned.
- KLMA_20419_subunit [lipid particle] -> KLMA 20419 subunit [cytoplasm]. export KLMA_20419 subunit from lp, no gene assigned.
- H2O [cytoplasm] + KLMA 20497 translocate 3 [cytoplasm] -> KLMA_20497 [endoplasmic reticulum] + KLMA_20497_sp [endoplasmic reticulum]. KLMA_20497 Signal peptidase, no gene assigned.
- 2 Glucose(3)Mannose(9)GlucoseNAc(2)-PP-dolichol [endoplasmic reticulum] + KLMA_20497 [endoplasmic reticulum] -> 2 dolichyl phosphate[endoplasmic reticulum] + KLMA_20497_G3M9 [endoplasmic reticulum]. KLMA_20497_ERNG_NG_OSTC_complex ER N-glycosylation, no gene assigned.
- KLMA_20497_sp [endoplasmic reticulum] -> KLMA 20497 sp [cytoplasm]. KLMA_20497_export sp to cytosol, no gene assigned.
- 8 Ubiquitin for Transfer [cytoplasm] + KLMA_20497_M9_misf_G5 [endoplasmic reticulum] -> 8 Ubiquitin [cytoplasm] + KLMA 20497 M9 misf G6 [cytoplasm]. KLMA 20497 M9 ERADM sec Sbh1p Sss1p Ssh1p Cdc48p Ubx2p Ufd1p Npl4p complex, no gene assigned.
- KLMA 20497 M9 misf G6 [cytoplasm] -> 4 N-acetyl-alpha-D-glucosamine 1-phosphate [cytoplasm] + 14 D-mannose [endoplasmic reticulum] + KLMA 20497 misfolding [cytoplasm]. KLMA 20497 M9 ERAD sec Dsk2p Rad23p Png1p Uba1p complex, no gene assigned.
- 2 H2O [cytoplasm] + 2 GTP [cytoplasm] + KLMA 20497 M8 GNG G4 mature[Golgi] [Golgi] -> 2 H+ [cytoplasm] + 2 phosphate [cytoplasm] + 2 GDP [cytoplasm] + KLMA 20497 M8 GNG G4 mature COPI G1 [cytoplasm]. KLMA 20497 M8 GNG G4 mature GLER COPI formation Arf1p Gea1p Gea2p Rer1p Erd2p Cop1p Sec26p Sec27p Sec21p Ret2p Sec28p Ret3p, no gene assigned.
- KLMA 20497 M8 GNG G4 mature COPI G1 [cytoplasm] -> KLMA_20497_mature [endoplasmic reticulum]. KLMA 20497 M8 GNG G4 mature GLER COPI uncoating and fission Rer1p Ret2p Cop1p Sec27p Sec21p Bet1p, no gene assigned.
- KLMA_20497_mature [endoplasmic reticulum] -> KLMA_20497_folding [endoplasmic reticulum membrane]. KLMA_20497_M8_GNG_G4_mature_GLER3_final demand, no gene assigned.
- KLMA_40137_folding [endoplasmic reticulum] + KLMA_60108_folding [endoplasmic reticulum] + KLMA_10478_folding [endoplasmic reticulum] + KLMA_40599_folding [endoplasmic reticulum membrane] + KLMA_20497_folding [endoplasmic reticulum membrane] -> sec_GPIR_complex [endoplasmic reticulum membrane]. sec_GPIR_complex_formation, no gene assigned.
- H2O [cytoplasm] + KLMA 20518 translocate 3 [cytoplasm] -> KLMA_20518 [endoplasmic reticulum] + KLMA_20518_sp [endoplasmic reticulum]. KLMA_20518 Signal peptidase, no gene assigned.
- 4 Glucose(3)Mannose(9)GlucoseNAc(2)-PP-dolichol [endoplasmic reticulum] + KLMA_20518 [endoplasmic reticulum] -> 4 dolichyl phosphate[endoplasmic reticulum] + KLMA_20518_G3M9 [endoplasmic reticulum]. KLMA_20518_ERNG_NG_OSTC_complex ER N-glycosylation, no gene assigned.
- KLMA_20518_sp [endoplasmic reticulum] -> KLMA 20518 sp [cytoplasm]. KLMA_20518_export sp to cytosol, no gene assigned.
- 8 Ubiquitin for Transfer [cytoplasm] + KLMA_20518_M9_misf_G5 [endoplasmic reticulum] -> 8 Ubiquitin [cytoplasm] + KLMA 20518 M9 misf G6 [cytoplasm]. KLMA 20518 M9 ERADM sec Sbh1p Sss1p Ssh1p Cdc48p Ubx2p Ufd1p Npl4p complex, no gene assigned.
- KLMA 20518 M9 misf G6 [cytoplasm] -> 8 N-acetyl-alpha-D-glucosamine 1-phosphate [cytoplasm] + 28 D-mannose [endoplasmic reticulum] + KLMA 20518 misfolding [cytoplasm]. KLMA 20518 M9 ERAD sec Dsk2p Rad23p Png1p Uba1p complex, no gene assigned.
- 2 H2O [cytoplasm] + 2 GTP [cytoplasm] + KLMA 20518 M8 GNG G4 mature[Golgi] [Golgi] -> 2 H+ [cytoplasm] + 2 phosphate [cytoplasm] + 2 GDP [cytoplasm] + KLMA 20518 M8 GNG G4 mature COPI G1 [cytoplasm]. KLMA 20518 M8 GNG G4 mature GLER COPI formation Arf1p Gea1p Gea2p Rer1p Erd2p Cop1p Sec26p Sec27p Sec21p Ret2p Sec28p Ret3p, no gene assigned.
- KLMA 20518 M8 GNG G4 mature COPI G1 [cytoplasm] -> KLMA_20518_mature [endoplasmic reticulum]. KLMA 20518 M8 GNG G4 mature GLER COPI uncoating and fission Rer1p Ret2p Cop1p Sec27p Sec21p Bet1p, no gene assigned.
- 6 ATP [cytoplasm] + 6 H2O [cytoplasm] + KLMA 20562 translocate 3 [cytoplasm] -> 6 H+ [cytoplasm] + 6 ADP [cytoplasm] + 6 phosphate [cytoplasm] + KLMA_20562 [endoplasmic reticulum]. KLMA_20562_Post_translation_PSTA_sec_BIP_NEFS_complex, no gene assigned.
- 8 Ubiquitin for Transfer [cytoplasm] + KLMA_20562_misf_G5 [endoplasmic reticulum] -> 8 Ubiquitin [cytoplasm] + KLMA 20562 misf G6 [cytoplasm]. KLMA_20562_Survaliancecplx formation of misfoled protein_Yos9p_Hrd1p_Hrd3p, no gene assigned.
- 2 H2O [cytoplasm] + 2 GTP [cytoplasm] + KLMA 20562 mature[Golgi] [Golgi] -> 2 H+ [cytoplasm] + 2 phosphate [cytoplasm] + 2 GDP [cytoplasm] + KLMA 20562 mature COPI G1 [cytoplasm]. KLMA 20562 mature GLER COPI formation Arf1p Gea1p Gea2p Rer1p Erd2p Cop1p Sec26p Sec27p Sec21p Ret2p Sec28p Ret3p, no gene assigned.
- KLMA 20562 mature COPI G1 [cytoplasm] -> KLMA_20562_mature [endoplasmic reticulum]. KLMA 20562 mature GLER COPI uncoating and fission Rer1p Ret2p Cop1p Sec27p Sec21p Bet1p, no gene assigned.
- H2O [cytoplasm] + KLMA 20667 translocate 3 [cytoplasm] -> KLMA_20667 [endoplasmic reticulum] + KLMA_20667_sp [endoplasmic reticulum]. KLMA_20667 Signal peptidase, no gene assigned.
- KLMA_20667_sp [endoplasmic reticulum] -> KLMA 20667 sp [cytoplasm]. KLMA_20667_export sp to cytosol, no gene assigned.
- 8 Ubiquitin for Transfer [cytoplasm] + KLMA_20667_DSB_M9_misf_G5 [endoplasmic reticulum] -> 8 Ubiquitin [cytoplasm] + KLMA 20667 DSB M9 misf G6 [cytoplasm]. KLMA_20667_DSB_M9_Survaliancecplx formation of misfoled protein_Yos9p_Hrd1p_Hrd3p, no gene assigned.
- KLMA 20667 DSB M9 misf G6 [cytoplasm] -> 10 N-acetyl-alpha-D-glucosamine 1-phosphate [cytoplasm] + 35 D-mannose [endoplasmic reticulum] + KLMA 20667 misfolding [cytoplasm]. KLMA 20667 DSB M9 ERAD sec Dsk2p Rad23p Png1p Uba1p complex, no gene assigned.
- 2 H2O [cytoplasm] + 2 GTP [cytoplasm] + KLMA 20667 DSB M8 GNG G4 mature[Golgi] [Golgi] -> 2 H+ [cytoplasm] + 2 phosphate [cytoplasm] + 2 GDP [cytoplasm] + KLMA 20667 DSB M8 GNG G4 mature COPI G1 [cytoplasm]. KLMA 20667 DSB M8 GNG G4 mature GLER COPI formation Arf1p Gea1p Gea2p Rer1p Erd2p Cop1p Sec26p Sec27p Sec21p Ret2p Sec28p Ret3p, no gene assigned.
- KLMA 20667 DSB M8 GNG G4 mature COPI G1 [cytoplasm] -> KLMA_20667_mature [endoplasmic reticulum]. KLMA 20667 DSB M8 GNG G4 mature GLER COPI uncoating and fission Rer1p Ret2p Cop1p Sec27p Sec21p Bet1p, no gene assigned.
- KLMA_20667_mature [endoplasmic reticulum] -> KLMA_20667_folding [endoplasmic reticulum membrane]. KLMA_20667_DSB_M8_GNG_G4_mature_GLER3_final demand, no gene assigned.
- KLMA_10049_folding [endoplasmic reticulum] + KLMA_80182_folding [cell envelope] + KLMA_20667_folding [endoplasmic reticulum membrane] -> sec_PDI1_ERV2_Ero1p_complex [endoplasmic reticulum]. sec_PDI1_ERV2_Ero1p_complex_formation, no gene assigned.
- KLMA_10049_folding [endoplasmic reticulum] + KLMA_20667_folding [endoplasmic reticulum membrane] -> sec_pdi1p_ero1p_complex [endoplasmic reticulum]. sec_pdi1p_ero1p_complex_formation, no gene assigned.
- KLMA 30127 peptide [cytoplasm] -> KLMA 30127 peptide [vacuole]. Importing KLMA_30127 into v, no gene assigned.
- KLMA 30127 subunit [vacuole] -> KLMA 30127 subunit [cytoplasm]. export KLMA_30127 subunit from v, no gene assigned.
- H2O [cytoplasm] + KLMA 30141 translocate 3 [cytoplasm] -> KLMA_30141 [endoplasmic reticulum] + KLMA_30141_sp [endoplasmic reticulum]. KLMA_30141 Signal peptidase, no gene assigned.
- KLMA_30141_sp [endoplasmic reticulum] -> KLMA 30141 sp [cytoplasm]. KLMA_30141_export sp to cytosol, no gene assigned.
- 8 Ubiquitin for Transfer [cytoplasm] + KLMA_30141_misf_G5 [endoplasmic reticulum] -> 8 Ubiquitin [cytoplasm] + KLMA 30141 misf G6 [cytoplasm]. KLMA_30141_Survaliancecplx formation of misfoled protein_Yos9p_Hrd1p_Hrd3p, no gene assigned.
- H2O [cytoplasm] + GTP [cytoplasm] + KLMA 30141 mature[Golgi] [Golgi] -> H+ [cytoplasm] + phosphate [cytoplasm] + GDP [cytoplasm] + KLMA_30141_folding [cell envelope]. KLMA 30141 mature LDSV Arf1p Sec3p Sec5p Sec6p Sec8p Sec10p Sec15p Exo70p Exo84p Sec4p Chc1p Clc1p, no gene assigned.
- 5 ATP [cytoplasm] + 5 H2O [cytoplasm] + KLMA 30248 translocate 3 [cytoplasm] -> 5 H+ [cytoplasm] + 5 ADP [cytoplasm] + 5 phosphate [cytoplasm] + KLMA_30248 [endoplasmic reticulum]. KLMA_30248_Post_translation_PSTA_sec_BIP_NEFS_complex, no gene assigned.
- 8 Ubiquitin for Transfer [cytoplasm] + KLMA_30248_misf_G5 [endoplasmic reticulum] -> 8 Ubiquitin [cytoplasm] + KLMA 30248 misf G6 [cytoplasm]. KLMA_30248_Survaliancecplx formation of misfoled protein_Yos9p_Hrd1p_Hrd3p, no gene assigned.
- 15 ATP [cytoplasm] + 15 H2O [cytoplasm] + KLMA 30417 translocate 3 [cytoplasm] -> 15 H+ [cytoplasm] + 15 ADP [cytoplasm] + 15 phosphate [cytoplasm] + KLMA_30417 [endoplasmic reticulum]. KLMA_30417_Post_translation_PSTA_sec_BIP_NEFS_complex, no gene assigned.
- 8 Ubiquitin for Transfer [cytoplasm] + KLMA_30417_misf_G5 [endoplasmic reticulum] -> 8 Ubiquitin [cytoplasm] + KLMA 30417 misf G6 [cytoplasm]. KLMA_30417_Survaliancecplx formation of misfoled protein_Yos9p_Hrd1p_Hrd3p, no gene assigned.
- 2 H2O [cytoplasm] + 2 GTP [cytoplasm] + KLMA 30417 mature[Golgi] [Golgi] -> 2 H+ [cytoplasm] + 2 phosphate [cytoplasm] + 2 GDP [cytoplasm] + KLMA 30417 mature COPI G1 [cytoplasm]. KLMA 30417 mature GLER COPI formation Arf1p Gea1p Gea2p Rer1p Erd2p Cop1p Sec26p Sec27p Sec21p Ret2p Sec28p Ret3p, no gene assigned.
- KLMA 30417 mature COPI G1 [cytoplasm] -> KLMA_30417_mature [endoplasmic reticulum]. KLMA 30417 mature GLER COPI uncoating and fission Rer1p Ret2p Cop1p Sec27p Sec21p Bet1p, no gene assigned.
- KLMA_30417_mature [endoplasmic reticulum] -> KLMA_30417_folding [endoplasmic reticulum membrane]. KLMA_30417_mature_GLER3_final demand, no gene assigned.
- 8 ATP [cytoplasm] + 8 H2O [cytoplasm] + KLMA 30483 translocate 3 [cytoplasm] -> 8 H+ [cytoplasm] + 8 ADP [cytoplasm] + 8 phosphate [cytoplasm] + KLMA_30483 [endoplasmic reticulum]. KLMA_30483_Post_translation_PSTA_sec_BIP_NEFS_complex, no gene assigned.
- 8 Ubiquitin for Transfer [cytoplasm] + KLMA_30483_misf_G5 [endoplasmic reticulum] -> 8 Ubiquitin [cytoplasm] + KLMA 30483 misf G6 [cytoplasm]. KLMA_30483_ERADM_sec_Sbh1p_Sss1p_Ssh1p_Cdc48p_Ubx2p_Ufd1p_Npl4p_complex, no gene assigned.
- 2 H2O [cytoplasm] + 2 GTP [cytoplasm] + KLMA 30483 mature[Golgi] [Golgi] -> 2 H+ [cytoplasm] + 2 phosphate [cytoplasm] + 2 GDP [cytoplasm] + KLMA 30483 mature COPI G1 [cytoplasm]. KLMA 30483 mature GLER COPI formation Arf1p Gea1p Gea2p Rer1p Erd2p Cop1p Sec26p Sec27p Sec21p Ret2p Sec28p Ret3p, no gene assigned.
- KLMA 30483 mature COPI G1 [cytoplasm] -> KLMA_30483_mature [endoplasmic reticulum]. KLMA 30483 mature GLER COPI uncoating and fission Rer1p Ret2p Cop1p Sec27p Sec21p Bet1p, no gene assigned.
- KLMA_30483_mature [endoplasmic reticulum] -> KLMA_30483_folding [endoplasmic reticulum membrane]. KLMA_30483_mature_GLER3_final demand, no gene assigned.
- H2O [cytoplasm] + KLMA 30502 translocate 3 [cytoplasm] -> KLMA_30502 [endoplasmic reticulum] + KLMA_30502_sp [endoplasmic reticulum]. KLMA_30502 Signal peptidase, no gene assigned.
- 5 dolichyl D-mannosyl phosphate [endoplasmic reticulum] + KLMA_30502 [endoplasmic reticulum] -> 5 dolichyl phosphate[endoplasmic reticulum] + KLMA_30502_OG_M1 [endoplasmic reticulum]. KLMA_30502_OG_EROG_Pmt2p_Pmt5p_Pmt1p_Pmt6p_Pmt4p_Pmt3p_complex ER O-glycosylation, no gene assigned.
- 5 Glucose(3)Mannose(9)GlucoseNAc(2)-PP-dolichol [endoplasmic reticulum] + KLMA_30502_OG_M1 [endoplasmic reticulum] -> 5 dolichyl phosphate[endoplasmic reticulum] + KLMA_30502_OG_M1_G3M9 [endoplasmic reticulum]. KLMA_30502_OG_M1_ERNG_NG_OSTC_complex ER N-glycosylation, no gene assigned.
- KLMA_30502_sp [endoplasmic reticulum] -> KLMA 30502 sp [cytoplasm]. KLMA_30502_export sp to cytosol, no gene assigned.
- 8 Ubiquitin for Transfer [cytoplasm] + KLMA_30502_OG_M1_M9_misf_G5 [endoplasmic reticulum] -> 8 Ubiquitin [cytoplasm] + KLMA 30502 OG M1 M9 misf G6 [cytoplasm]. KLMA 30502 OG M1 M9 ERADM sec Sbh1p Sss1p Ssh1p Cdc48p Ubx2p Ufd1p Npl4p complex, no gene assigned.
- KLMA 30502 OG M1 M9 misf G6 [cytoplasm] -> 10 N-acetyl-alpha-D-glucosamine 1-phosphate [cytoplasm] + 40 D-mannose [endoplasmic reticulum] + KLMA 30502 misfolding [cytoplasm]. KLMA 30502 OG M1 M9 ERAD sec Dsk2p Rad23p Png1p Uba1p complex, no gene assigned.
- 2 H2O [cytoplasm] + 2 GTP [cytoplasm] + KLMA 30502 OG M1 M8 GNG G4 GOG G2 mature[Golgi] [Golgi] -> 2 H+ [cytoplasm] + 2 phosphate [cytoplasm] + 2 GDP [cytoplasm] + KLMA 30502 OG M1 M8 GNG G4 GOG G2 mature COPI G1 [cytoplasm]. KLMA 30502 OG M1 M8 GNG G4 GOG G2 mature GLER COPI formation Arf1p Gea1p Gea2p Rer1p Erd2p Cop1p Sec26p Sec27p Sec21p Ret2p Sec28p Ret3p, no gene assigned.
- KLMA 30502 OG M1 M8 GNG G4 GOG G2 mature COPI G1 [cytoplasm] -> KLMA_30502_mature [endoplasmic reticulum]. KLMA 30502 OG M1 M8 GNG G4 GOG G2 mature GLER COPI uncoating and fission Rer1p Ret2p Cop1p Sec27p Sec21p Bet1p, no gene assigned.
- KLMA_30502_mature [endoplasmic reticulum] -> KLMA_30502_folding [endoplasmic reticulum membrane]. KLMA_30502_OG_M1_M8_GNG_G4_GOG_G2_mature_GLER3_final demand, no gene assigned.
- H2O [cytoplasm] + KLMA 30512 translocate 3 [cytoplasm] -> KLMA_30512 [endoplasmic reticulum] + KLMA_30512_sp [endoplasmic reticulum]. KLMA_30512 Signal peptidase, no gene assigned.
- Glucose(3)Mannose(9)GlucoseNAc(2)-PP-dolichol [endoplasmic reticulum] + KLMA_30512 [endoplasmic reticulum] -> dolichyl phosphate[endoplasmic reticulum] + KLMA_30512_G3M9 [endoplasmic reticulum]. KLMA_30512_ERNG_NG_OSTC_complex ER N-glycosylation, no gene assigned.
- KLMA_30512_sp [endoplasmic reticulum] -> KLMA 30512 sp [cytoplasm]. KLMA_30512_export sp to cytosol, no gene assigned.
- 8 Ubiquitin for Transfer [cytoplasm] + KLMA_30512_M9_misf_G5 [endoplasmic reticulum] -> 8 Ubiquitin [cytoplasm] + KLMA 30512 M9 misf G6 [cytoplasm]. KLMA 30512 M9 ERADM sec Sbh1p Sss1p Ssh1p Cdc48p Ubx2p Ufd1p Npl4p complex, no gene assigned.
- KLMA 30512 M9 misf G6 [cytoplasm] -> 2 N-acetyl-alpha-D-glucosamine 1-phosphate [cytoplasm] + 7 D-mannose [endoplasmic reticulum] + KLMA 30512 misfolding [cytoplasm]. KLMA 30512 M9 ERAD sec Dsk2p Rad23p Png1p Uba1p complex, no gene assigned.
- 2 H2O [cytoplasm] + 2 GTP [cytoplasm] + KLMA 30512 M8 GNG G4 mature[Golgi] [Golgi] -> 2 H+ [cytoplasm] + 2 phosphate [cytoplasm] + 2 GDP [cytoplasm] + KLMA 30512 M8 GNG G4 mature COPI G1 [cytoplasm]. KLMA 30512 M8 GNG G4 mature GLER COPI formation Arf1p Gea1p Gea2p Rer1p Erd2p Cop1p Sec26p Sec27p Sec21p Ret2p Sec28p Ret3p, no gene assigned.
- KLMA 30512 M8 GNG G4 mature COPI G1 [cytoplasm] -> KLMA_30512_mature [endoplasmic reticulum]. KLMA 30512 M8 GNG G4 mature GLER COPI uncoating and fission Rer1p Ret2p Cop1p Sec27p Sec21p Bet1p, no gene assigned.
- H2O [cytoplasm] + KLMA 40137 translocate 3 [cytoplasm] -> KLMA_40137 [endoplasmic reticulum] + KLMA_40137_sp [endoplasmic reticulum]. KLMA_40137 Signal peptidase, no gene assigned.
- Glucose(3)Mannose(9)GlucoseNAc(2)-PP-dolichol [endoplasmic reticulum] + KLMA_40137 [endoplasmic reticulum] -> dolichyl phosphate[endoplasmic reticulum] + KLMA_40137_G3M9 [endoplasmic reticulum]. KLMA_40137_ERNG_NG_OSTC_complex ER N-glycosylation, no gene assigned.
- KLMA_40137_sp [endoplasmic reticulum] -> KLMA 40137 sp [cytoplasm]. KLMA_40137_export sp to cytosol, no gene assigned.
- 8 Ubiquitin for Transfer [cytoplasm] + KLMA_40137_M9_misf_G5 [endoplasmic reticulum] -> 8 Ubiquitin [cytoplasm] + KLMA 40137 M9 misf G6 [cytoplasm]. KLMA 40137 M9 ERADM sec Sbh1p Sss1p Ssh1p Cdc48p Ubx2p Ufd1p Npl4p complex, no gene assigned.
- KLMA 40137 M9 misf G6 [cytoplasm] -> 2 N-acetyl-alpha-D-glucosamine 1-phosphate [cytoplasm] + 7 D-mannose [endoplasmic reticulum] + KLMA 40137 misfolding [cytoplasm]. KLMA 40137 M9 ERAD sec Dsk2p Rad23p Png1p Uba1p complex, no gene assigned.
- 2 H2O [cytoplasm] + 2 GTP [cytoplasm] + KLMA 40137 M8 GNG G4 mature[Golgi] [Golgi] -> 2 H+ [cytoplasm] + 2 phosphate [cytoplasm] + 2 GDP [cytoplasm] + KLMA 40137 M8 GNG G4 mature COPI G1 [cytoplasm]. KLMA 40137 M8 GNG G4 mature GLER COPI formation Arf1p Gea1p Gea2p Rer1p Erd2p Cop1p Sec26p Sec27p Sec21p Ret2p Sec28p Ret3p, no gene assigned.
- KLMA 40137 M8 GNG G4 mature COPI G1 [cytoplasm] -> KLMA_40137_mature [endoplasmic reticulum]. KLMA 40137 M8 GNG G4 mature GLER COPI uncoating and fission Rer1p Ret2p Cop1p Sec27p Sec21p Bet1p, no gene assigned.
- 4 ATP [cytoplasm] + 4 H2O [cytoplasm] + KLMA 40289 translocate 3 [cytoplasm] -> 4 H+ [cytoplasm] + 4 ADP [cytoplasm] + 4 phosphate [cytoplasm] + KLMA_40289 [endoplasmic reticulum]. KLMA_40289_Post_translation_PSTA_sec_BIP_NEFS_complex, no gene assigned.
- 8 Ubiquitin for Transfer [cytoplasm] + KLMA_40289_misf_G5 [endoplasmic reticulum] -> 8 Ubiquitin [cytoplasm] + KLMA 40289 misf G6 [cytoplasm]. KLMA_40289_Survaliancecplx formation of misfoled protein_Yos9p_Hrd1p_Hrd3p, no gene assigned.
- 4 ATP [cytoplasm] + 4 H2O [cytoplasm] + KLMA 40448 translocate 3 [cytoplasm] -> 4 H+ [cytoplasm] + 4 ADP [cytoplasm] + 4 phosphate [cytoplasm] + KLMA_40448 [endoplasmic reticulum]. KLMA_40448_Post_translation_PSTA_sec_BIP_NEFS_complex, no gene assigned.
- 8 Ubiquitin for Transfer [cytoplasm] + KLMA_40448_misf_G5 [endoplasmic reticulum] -> 8 Ubiquitin [cytoplasm] + KLMA 40448 misf G6 [cytoplasm]. KLMA_40448_Survaliancecplx formation of misfoled protein_Yos9p_Hrd1p_Hrd3p, no gene assigned.
- 2 H2O [cytoplasm] + 2 GTP [cytoplasm] + KLMA 40448 mature[Golgi] [Golgi] -> 2 H+ [cytoplasm] + 2 phosphate [cytoplasm] + 2 GDP [cytoplasm] + KLMA 40448 mature COPI G1 [cytoplasm]. KLMA 40448 mature GLER COPI formation Arf1p Gea1p Gea2p Rer1p Erd2p Cop1p Sec26p Sec27p Sec21p Ret2p Sec28p Ret3p, no gene assigned.
- KLMA 40448 mature COPI G1 [cytoplasm] -> KLMA_40448_mature [endoplasmic reticulum]. KLMA 40448 mature GLER COPI uncoating and fission Rer1p Ret2p Cop1p Sec27p Sec21p Bet1p, no gene assigned.
- H2O [cytoplasm] + KLMA 40481 translocate 3 [cytoplasm] -> KLMA_40481 [endoplasmic reticulum] + KLMA_40481_sp [endoplasmic reticulum]. KLMA_40481 Signal peptidase, no gene assigned.
- dolichyl D-mannosyl phosphate [endoplasmic reticulum] + KLMA_40481 [endoplasmic reticulum] -> dolichyl phosphate[endoplasmic reticulum] + KLMA_40481_OG_M1 [endoplasmic reticulum]. KLMA_40481_OG_EROG_Pmt2p_Pmt5p_Pmt1p_Pmt6p_Pmt4p_Pmt3p_complex ER O-glycosylation, no gene assigned.
- 4 Glucose(3)Mannose(9)GlucoseNAc(2)-PP-dolichol [endoplasmic reticulum] + KLMA_40481_OG_M1 [endoplasmic reticulum] -> 4 dolichyl phosphate[endoplasmic reticulum] + KLMA_40481_OG_M1_G3M9 [endoplasmic reticulum]. KLMA_40481_OG_M1_ERNG_NG_OSTC_complex ER N-glycosylation, no gene assigned.
- KLMA_40481_sp [endoplasmic reticulum] -> KLMA 40481 sp [cytoplasm]. KLMA_40481_export sp to cytosol, no gene assigned.
- 8 Ubiquitin for Transfer [cytoplasm] + KLMA_40481_OG_M1_M9_misf_G5 [endoplasmic reticulum] -> 8 Ubiquitin [cytoplasm] + KLMA 40481 OG M1 M9 misf G6 [cytoplasm]. KLMA_40481_OG_M1_M9_Survaliancecplx formation of misfoled protein_Yos9p_Hrd1p_Hrd3p, no gene assigned.
- KLMA 40481 OG M1 M9 misf G6 [cytoplasm] -> 8 N-acetyl-alpha-D-glucosamine 1-phosphate [cytoplasm] + 29 D-mannose [endoplasmic reticulum] + KLMA 40481 misfolding [cytoplasm]. KLMA 40481 OG M1 M9 ERAD sec Dsk2p Rad23p Png1p Uba1p complex, no gene assigned.
- 2 H2O [cytoplasm] + 2 GTP [cytoplasm] + KLMA 40481 OG M1 M8 GNG G4 GOG G2 mature[Golgi] [Golgi] -> 2 H+ [cytoplasm] + 2 phosphate [cytoplasm] + 2 GDP [cytoplasm] + KLMA 40481 OG M1 M8 GNG G4 GOG G2 mature COPI G1 [cytoplasm]. KLMA 40481 OG M1 M8 GNG G4 GOG G2 mature GLER COPI formation Arf1p Gea1p Gea2p Rer1p Erd2p Cop1p Sec26p Sec27p Sec21p Ret2p Sec28p Ret3p, no gene assigned.
- KLMA 40481 OG M1 M8 GNG G4 GOG G2 mature COPI G1 [cytoplasm] -> KLMA_40481_mature [endoplasmic reticulum]. KLMA 40481 OG M1 M8 GNG G4 GOG G2 mature GLER COPI uncoating and fission Rer1p Ret2p Cop1p Sec27p Sec21p Bet1p, no gene assigned.
- H2O [cytoplasm] + KLMA 40599 translocate 3 [cytoplasm] -> KLMA_40599 [endoplasmic reticulum] + KLMA_40599_sp [endoplasmic reticulum]. KLMA_40599 Signal peptidase, no gene assigned.
- 2 Glucose(3)Mannose(9)GlucoseNAc(2)-PP-dolichol [endoplasmic reticulum] + KLMA_40599 [endoplasmic reticulum] -> 2 dolichyl phosphate[endoplasmic reticulum] + KLMA_40599_G3M9 [endoplasmic reticulum]. KLMA_40599_ERNG_NG_OSTC_complex ER N-glycosylation, no gene assigned.
- KLMA_40599_sp [endoplasmic reticulum] -> KLMA 40599 sp [cytoplasm]. KLMA_40599_export sp to cytosol, no gene assigned.
- 8 Ubiquitin for Transfer [cytoplasm] + KLMA_40599_M9_misf_G5 [endoplasmic reticulum] -> 8 Ubiquitin [cytoplasm] + KLMA 40599 M9 misf G6 [cytoplasm]. KLMA 40599 M9 ERADM sec Sbh1p Sss1p Ssh1p Cdc48p Ubx2p Ufd1p Npl4p complex, no gene assigned.
- KLMA 40599 M9 misf G6 [cytoplasm] -> 4 N-acetyl-alpha-D-glucosamine 1-phosphate [cytoplasm] + 14 D-mannose [endoplasmic reticulum] + KLMA 40599 misfolding [cytoplasm]. KLMA 40599 M9 ERAD sec Dsk2p Rad23p Png1p Uba1p complex, no gene assigned.
- 2 H2O [cytoplasm] + 2 GTP [cytoplasm] + KLMA 40599 M8 GNG G4 mature[Golgi] [Golgi] -> 2 H+ [cytoplasm] + 2 phosphate [cytoplasm] + 2 GDP [cytoplasm] + KLMA 40599 M8 GNG G4 mature COPI G1 [cytoplasm]. KLMA 40599 M8 GNG G4 mature GLER COPI formation Arf1p Gea1p Gea2p Rer1p Erd2p Cop1p Sec26p Sec27p Sec21p Ret2p Sec28p Ret3p, no gene assigned.
- KLMA 40599 M8 GNG G4 mature COPI G1 [cytoplasm] -> KLMA_40599_mature [endoplasmic reticulum]. KLMA 40599 M8 GNG G4 mature GLER COPI uncoating and fission Rer1p Ret2p Cop1p Sec27p Sec21p Bet1p, no gene assigned.
- KLMA_40599_mature [endoplasmic reticulum] -> KLMA_40599_folding [endoplasmic reticulum membrane]. KLMA_40599_M8_GNG_G4_mature_GLER3_final demand, no gene assigned.
- 16 ATP [cytoplasm] + 16 H2O [cytoplasm] + KLMA 40601 translocate 3 [cytoplasm] -> 16 H+ [cytoplasm] + 16 ADP [cytoplasm] + 16 phosphate [cytoplasm] + KLMA_40601 [endoplasmic reticulum]. KLMA_40601_Post_translation_PSTA_sec_BIP_NEFS_complex, no gene assigned.
- 8 Ubiquitin for Transfer [cytoplasm] + KLMA_40601_misf_G5 [endoplasmic reticulum] -> 8 Ubiquitin [cytoplasm] + KLMA 40601 misf G6 [cytoplasm]. KLMA_40601_Survaliancecplx formation of misfoled protein_Yos9p_Hrd1p_Hrd3p, no gene assigned.
- 2 H2O [cytoplasm] + 2 GTP [cytoplasm] + KLMA 40601 mature[Golgi] [Golgi] -> 2 H+ [cytoplasm] + 2 phosphate [cytoplasm] + 2 GDP [cytoplasm] + KLMA 40601 mature COPI G1 [cytoplasm]. KLMA 40601 mature GLER COPI formation Arf1p Gea1p Gea2p Rer1p Erd2p Cop1p Sec26p Sec27p Sec21p Ret2p Sec28p Ret3p, no gene assigned.
- KLMA 40601 mature COPI G1 [cytoplasm] -> KLMA_40601_mature [endoplasmic reticulum]. KLMA 40601 mature GLER COPI uncoating and fission Rer1p Ret2p Cop1p Sec27p Sec21p Bet1p, no gene assigned.
- H2O [cytoplasm] + KLMA 40604 translocate 3 [cytoplasm] -> KLMA_40604 [endoplasmic reticulum] + KLMA_40604_sp [endoplasmic reticulum]. KLMA_40604 Signal peptidase, no gene assigned.
- KLMA_40604_sp [endoplasmic reticulum] -> KLMA 40604 sp [cytoplasm]. KLMA_40604_export sp to cytosol, no gene assigned.
- 8 Ubiquitin for Transfer [cytoplasm] + KLMA_40604_misf_G5 [endoplasmic reticulum] -> 8 Ubiquitin [cytoplasm] + KLMA 40604 misf G6 [cytoplasm]. KLMA_40604_Survaliancecplx formation of misfoled protein_Yos9p_Hrd1p_Hrd3p, no gene assigned.
- H2O [cytoplasm] + GTP [cytoplasm] + KLMA 40604 mature[Golgi] [Golgi] -> H+ [cytoplasm] + phosphate [cytoplasm] + GDP [cytoplasm] + KLMA_40604_folding [cell envelope]. KLMA 40604 mature LDSV Arf1p Sec3p Sec5p Sec6p Sec8p Sec10p Sec15p Exo70p Exo84p Sec4p Chc1p Clc1p, no gene assigned.
- KLMA 40556 folding [cytoplasm] + KLMA 80155 folding [cytoplasm] + KLMA_50394_folding [cell envelope] + KLMA_70031_folding[Golgi membrane] [Golgi membrane] + KLMA 20498 folding [cytoplasm] + KLMA_40604_folding [cell envelope] -> sec_Sec12p_Sar1p_Sec23p_Sec24p_Erv29p_Bet1p_Bos1p_complex [endoplasmic reticulum membrane]. sec_Sec12p_Sar1p_Sec23p_Sec24p_Erv29p_Bet1p_Bos1p_complex_formation, no gene assigned.
- H2O [cytoplasm] + KLMA 50145 translocate 3 [cytoplasm] -> KLMA_50145 [endoplasmic reticulum] + KLMA_50145_sp [endoplasmic reticulum]. KLMA_50145 Signal peptidase, no gene assigned.
- Glucose(3)Mannose(9)GlucoseNAc(2)-PP-dolichol [endoplasmic reticulum] + KLMA_50145 [endoplasmic reticulum] -> dolichyl phosphate[endoplasmic reticulum] + KLMA_50145_G3M9 [endoplasmic reticulum]. KLMA_50145_ERNG_NG_OSTC_complex ER N-glycosylation, no gene assigned.
- KLMA_50145_sp [endoplasmic reticulum] -> KLMA 50145 sp [cytoplasm]. KLMA_50145_export sp to cytosol, no gene assigned.
- 8 Ubiquitin for Transfer [cytoplasm] + KLMA_50145_M9_misf_G5 [endoplasmic reticulum] -> 8 Ubiquitin [cytoplasm] + KLMA 50145 M9 misf G6 [cytoplasm]. KLMA 50145 M9 ERADM sec Sbh1p Sss1p Ssh1p Cdc48p Ubx2p Ufd1p Npl4p complex, no gene assigned.
- KLMA 50145 M9 misf G6 [cytoplasm] -> 2 N-acetyl-alpha-D-glucosamine 1-phosphate [cytoplasm] + 7 D-mannose [endoplasmic reticulum] + KLMA 50145 misfolding [cytoplasm]. KLMA 50145 M9 ERAD sec Dsk2p Rad23p Png1p Uba1p complex, no gene assigned.
- 2 H2O [cytoplasm] + 2 GTP [cytoplasm] + KLMA 50145 M8 GNG G4 mature[Golgi] [Golgi] -> 2 H+ [cytoplasm] + 2 phosphate [cytoplasm] + 2 GDP [cytoplasm] + KLMA 50145 M8 GNG G4 mature COPI G1 [cytoplasm]. KLMA 50145 M8 GNG G4 mature GLER COPI formation Arf1p Gea1p Gea2p Rer1p Erd2p Cop1p Sec26p Sec27p Sec21p Ret2p Sec28p Ret3p, no gene assigned.
- KLMA 50145 M8 GNG G4 mature COPI G1 [cytoplasm] -> KLMA_50145_mature [endoplasmic reticulum]. KLMA 50145 M8 GNG G4 mature GLER COPI uncoating and fission Rer1p Ret2p Cop1p Sec27p Sec21p Bet1p, no gene assigned.
- KLMA_50145_mature [endoplasmic reticulum] -> KLMA_50145_folding [endoplasmic reticulum membrane]. KLMA_50145_M8_GNG_G4_mature_GLER3_final demand, no gene assigned.
- H2O [cytoplasm] + KLMA 50394 translocate 3 [cytoplasm] -> KLMA_50394 [endoplasmic reticulum] + KLMA_50394_sp [endoplasmic reticulum]. KLMA_50394 Signal peptidase, no gene assigned.
- KLMA_50394_sp [endoplasmic reticulum] -> KLMA 50394 sp [cytoplasm]. KLMA_50394_export sp to cytosol, no gene assigned.
- 8 Ubiquitin for Transfer [cytoplasm] + KLMA_50394_GPI_G6_M9_misf_G5 [endoplasmic reticulum] -> 8 Ubiquitin [cytoplasm] + KLMA 50394 GPI G6 M9 misf G6 [cytoplasm]. KLMA_50394_GPI_G6_M9_Survaliancecplx formation of misfoled protein_Yos9p_Hrd1p_Hrd3p, no gene assigned.
- KLMA 50394 GPI G6 M9 misf G6 [cytoplasm] -> 2 N-acetyl-alpha-D-glucosamine 1-phosphate [cytoplasm] + 7 D-mannose [endoplasmic reticulum] + KLMA 50394 misfolding [cytoplasm]. KLMA 50394 GPI G6 M9 ERAD sec Dsk2p Rad23p Png1p Uba1p complex, no gene assigned.
- H2O [cytoplasm] + GTP [cytoplasm] + KLMA 50394 GPI G6 M8 GNG G4 mature[Golgi] [Golgi] -> H+ [cytoplasm] + phosphate [cytoplasm] + GDP [cytoplasm] + KLMA_50394_folding [cell envelope]. KLMA 50394 GPI G6 M8 GNG G4 mature LDSV Arf1p Sec3p Sec5p Sec6p Sec8p Sec10p Sec15p Exo70p Exo84p Sec4p Chc1p Clc1p, no gene assigned.
- KLMA 40556 folding [cytoplasm] + KLMA 80155 folding [cytoplasm] + KLMA_50394_folding [cell envelope] + KLMA_70031_folding[Golgi membrane] [Golgi membrane] + KLMA 20498 folding [cytoplasm] -> sec_Sec12p_Sar1p_Sec23p_Sec24p_Bet1p_Bos1p_complex [endoplasmic reticulum membrane]. sec_Sec12p_Sar1p_Sec23p_Sec24p_Bet1p_Bos1p_complex_formation, no gene assigned.
- H2O [cytoplasm] + KLMA 50417 translocate 3 [cytoplasm] -> KLMA_50417 [endoplasmic reticulum] + KLMA_50417_sp [endoplasmic reticulum]. KLMA_50417 Signal peptidase, no gene assigned.
- KLMA_50417_sp [endoplasmic reticulum] -> KLMA 50417 sp [cytoplasm]. KLMA_50417_export sp to cytosol, no gene assigned.
- 8 Ubiquitin for Transfer [cytoplasm] + KLMA_50417_misf_G5 [endoplasmic reticulum] -> 8 Ubiquitin [cytoplasm] + KLMA 50417 misf G6 [cytoplasm]. KLMA_50417_Survaliancecplx formation of misfoled protein_Yos9p_Hrd1p_Hrd3p, no gene assigned.
- H2O [cytoplasm] + GTP [cytoplasm] + KLMA 50417 mature[Golgi] [Golgi] -> H+ [cytoplasm] + phosphate [cytoplasm] + GDP [cytoplasm] + KLMA_50417_folding [cell envelope]. KLMA 50417 mature LDSV Arf1p Sec3p Sec5p Sec6p Sec8p Sec10p Sec15p Exo70p Exo84p Sec4p Chc1p Clc1p, no gene assigned.
- KLMA 50462 peptide [cytoplasm] -> KLMA 50462 peptide [nucleus]. Importing KLMA_50462 into n, no gene assigned.
- KLMA 50462 subunit [nucleus] -> KLMA 50462 subunit [cytoplasm]. export KLMA_50462 subunit from n, no gene assigned.
- H2O [cytoplasm] + KLMA 50522 translocate 3 [cytoplasm] -> KLMA_50522 [endoplasmic reticulum] + KLMA_50522_sp [endoplasmic reticulum]. KLMA_50522 Signal peptidase, no gene assigned.
- 9 Glucose(3)Mannose(9)GlucoseNAc(2)-PP-dolichol [endoplasmic reticulum] + KLMA_50522 [endoplasmic reticulum] -> 9 dolichyl phosphate[endoplasmic reticulum] + KLMA_50522_G3M9 [endoplasmic reticulum]. KLMA_50522_ERNG_NG_OSTC_complex ER N-glycosylation, no gene assigned.
- KLMA_50522_sp [endoplasmic reticulum] -> KLMA 50522 sp [cytoplasm]. KLMA_50522_export sp to cytosol, no gene assigned.
- 8 Ubiquitin for Transfer [cytoplasm] + KLMA_50522_M9_misf_G5 [endoplasmic reticulum] -> 8 Ubiquitin [cytoplasm] + KLMA 50522 M9 misf G6 [cytoplasm]. KLMA_50522_M9_Survaliancecplx formation of misfoled protein_Yos9p_Hrd1p_Hrd3p, no gene assigned.
- KLMA 50522 M9 misf G6 [cytoplasm] -> 18 N-acetyl-alpha-D-glucosamine 1-phosphate [cytoplasm] + 63 D-mannose [endoplasmic reticulum] + KLMA 50522 misfolding [cytoplasm]. KLMA 50522 M9 ERAD sec Dsk2p Rad23p Png1p Uba1p complex, no gene assigned.
- 4 H2O [cytoplasm] + 4 GTP [cytoplasm] + KLMA 50522 M8 GNG G4 mature[Golgi] [Golgi] -> 4 H+ [cytoplasm] + 4 phosphate [cytoplasm] + 4 GDP [cytoplasm] + KLMA 50522 M8 GNG G4 mature CPY G1 [vacuole]. KLMA 50522 M8 GNG G4 mature CPYI Gga1p Gga2p Arf1p Apl4p Apl2p Apm1p Aps1p Chc1p Clc1p Pep12p Vps45p Vps5p Swa2p, no gene assigned.
- ATP [cytoplasm] + H2O [cytoplasm] + KLMA 50522 M8 GNG G4 mature CPY G1 [vacuole] -> H+ [cytoplasm] + ADP [cytoplasm] + phosphate [cytoplasm] + KLMA 50522 folding [vacuole]. KLMA 50522 M8 GNG G4 mature CPYII Vps4p Vps27p Apl6p Aps3p Apm3p Apl5p Vam3p, no gene assigned.
- H2O [cytoplasm] + KLMA 60108 translocate 3 [cytoplasm] -> KLMA_60108 [endoplasmic reticulum] + KLMA_60108_sp [endoplasmic reticulum]. KLMA_60108 Signal peptidase, no gene assigned.
- Glucose(3)Mannose(9)GlucoseNAc(2)-PP-dolichol [endoplasmic reticulum] + KLMA_60108 [endoplasmic reticulum] -> dolichyl phosphate[endoplasmic reticulum] + KLMA_60108_G3M9 [endoplasmic reticulum]. KLMA_60108_ERNG_NG_OSTC_complex ER N-glycosylation, no gene assigned.
- KLMA_60108_sp [endoplasmic reticulum] -> KLMA 60108 sp [cytoplasm]. KLMA_60108_export sp to cytosol, no gene assigned.
- 8 Ubiquitin for Transfer [cytoplasm] + KLMA_60108_M9_misf_G5 [endoplasmic reticulum] -> 8 Ubiquitin [cytoplasm] + KLMA 60108 M9 misf G6 [cytoplasm]. KLMA 60108 M9 ERADM sec Sbh1p Sss1p Ssh1p Cdc48p Ubx2p Ufd1p Npl4p complex, no gene assigned.
- KLMA 60108 M9 misf G6 [cytoplasm] -> 2 N-acetyl-alpha-D-glucosamine 1-phosphate [cytoplasm] + 7 D-mannose [endoplasmic reticulum] + KLMA 60108 misfolding [cytoplasm]. KLMA 60108 M9 ERAD sec Dsk2p Rad23p Png1p Uba1p complex, no gene assigned.
- 2 H2O [cytoplasm] + 2 GTP [cytoplasm] + KLMA 60108 M8 GNG G4 mature[Golgi] [Golgi] -> 2 H+ [cytoplasm] + 2 phosphate [cytoplasm] + 2 GDP [cytoplasm] + KLMA 60108 M8 GNG G4 mature COPI G1 [cytoplasm]. KLMA 60108 M8 GNG G4 mature GLER COPI formation Arf1p Gea1p Gea2p Rer1p Erd2p Cop1p Sec26p Sec27p Sec21p Ret2p Sec28p Ret3p, no gene assigned.
- KLMA 60108 M8 GNG G4 mature COPI G1 [cytoplasm] -> KLMA_60108_mature [endoplasmic reticulum]. KLMA 60108 M8 GNG G4 mature GLER COPI uncoating and fission Rer1p Ret2p Cop1p Sec27p Sec21p Bet1p, no gene assigned.
- H2O [cytoplasm] + KLMA 60158 translocate 3 [cytoplasm] -> KLMA_60158 [endoplasmic reticulum] + KLMA_60158_sp [endoplasmic reticulum]. KLMA_60158 Signal peptidase, no gene assigned.
- KLMA_60158_sp [endoplasmic reticulum] -> KLMA 60158 sp [cytoplasm]. KLMA_60158_export sp to cytosol, no gene assigned.
- 8 Ubiquitin for Transfer [cytoplasm] + KLMA_60158_misf_G5 [endoplasmic reticulum] -> 8 Ubiquitin [cytoplasm] + KLMA 60158 misf G6 [cytoplasm]. KLMA_60158_ERADM_sec_Sbh1p_Sss1p_Ssh1p_Cdc48p_Ubx2p_Ufd1p_Npl4p_complex, no gene assigned.
- 2 H2O [cytoplasm] + 2 GTP [cytoplasm] + KLMA 60158 mature[Golgi] [Golgi] -> 2 H+ [cytoplasm] + 2 phosphate [cytoplasm] + 2 GDP [cytoplasm] + KLMA 60158 mature COPI G1 [cytoplasm]. KLMA 60158 mature GLER COPI formation Arf1p Gea1p Gea2p Rer1p Erd2p Cop1p Sec26p Sec27p Sec21p Ret2p Sec28p Ret3p, no gene assigned.
- KLMA 60158 mature COPI G1 [cytoplasm] -> KLMA_60158_mature [endoplasmic reticulum]. KLMA 60158 mature GLER COPI uncoating and fission Rer1p Ret2p Cop1p Sec27p Sec21p Bet1p, no gene assigned.
- KLMA_60158_mature [endoplasmic reticulum] -> KLMA_60158_folding [endoplasmic reticulum membrane]. KLMA_60158_mature_GLER3_final demand, no gene assigned.
- H2O [cytoplasm] + KLMA 60191 translocate 3 [cytoplasm] -> KLMA_60191 [endoplasmic reticulum] + KLMA_60191_sp [endoplasmic reticulum]. KLMA_60191 Signal peptidase, no gene assigned.
- 6 Glucose(3)Mannose(9)GlucoseNAc(2)-PP-dolichol [endoplasmic reticulum] + KLMA_60191 [endoplasmic reticulum] -> 6 dolichyl phosphate[endoplasmic reticulum] + KLMA_60191_G3M9 [endoplasmic reticulum]. KLMA_60191_ERNG_NG_OSTC_complex ER N-glycosylation, no gene assigned.
- KLMA_60191_sp [endoplasmic reticulum] -> KLMA 60191 sp [cytoplasm]. KLMA_60191_export sp to cytosol, no gene assigned.
- 8 Ubiquitin for Transfer [cytoplasm] + KLMA_60191_M9_misf_G5 [endoplasmic reticulum] -> 8 Ubiquitin [cytoplasm] + KLMA 60191 M9 misf G6 [cytoplasm]. KLMA_60191_M9_Survaliancecplx formation of misfoled protein_Yos9p_Hrd1p_Hrd3p, no gene assigned.
- KLMA 60191 M9 misf G6 [cytoplasm] -> 12 N-acetyl-alpha-D-glucosamine 1-phosphate [cytoplasm] + 42 D-mannose [endoplasmic reticulum] + KLMA 60191 misfolding [cytoplasm]. KLMA 60191 M9 ERAD sec Dsk2p Rad23p Png1p Uba1p complex, no gene assigned.
- 2 H2O [cytoplasm] + 2 GTP [cytoplasm] + KLMA 60191 M8 GNG G4 mature[Golgi] [Golgi] -> 2 H+ [cytoplasm] + 2 phosphate [cytoplasm] + 2 GDP [cytoplasm] + KLMA 60191 M8 GNG G4 mature COPI G1 [cytoplasm]. KLMA 60191 M8 GNG G4 mature GLER COPI formation Arf1p Gea1p Gea2p Rer1p Erd2p Cop1p Sec26p Sec27p Sec21p Ret2p Sec28p Ret3p, no gene assigned.
- KLMA 60191 M8 GNG G4 mature COPI G1 [cytoplasm] -> KLMA_60191_mature [endoplasmic reticulum]. KLMA 60191 M8 GNG G4 mature GLER COPI uncoating and fission Rer1p Ret2p Cop1p Sec27p Sec21p Bet1p, no gene assigned.
- H2O [cytoplasm] + KLMA 60272 translocate 3 [cytoplasm] -> KLMA_60272 [endoplasmic reticulum] + KLMA_60272_sp [endoplasmic reticulum]. KLMA_60272 Signal peptidase, no gene assigned.
- dolichyl D-mannosyl phosphate [endoplasmic reticulum] + KLMA_60272 [endoplasmic reticulum] -> dolichyl phosphate[endoplasmic reticulum] + KLMA_60272_OG_M1 [endoplasmic reticulum]. KLMA_60272_OG_EROG_Pmt2p_Pmt5p_Pmt1p_Pmt6p_Pmt4p_Pmt3p_complex ER O-glycosylation, no gene assigned.
- 2 Glucose(3)Mannose(9)GlucoseNAc(2)-PP-dolichol [endoplasmic reticulum] + KLMA_60272_OG_M1 [endoplasmic reticulum] -> 2 dolichyl phosphate[endoplasmic reticulum] + KLMA_60272_OG_M1_G3M9 [endoplasmic reticulum]. KLMA_60272_OG_M1_ERNG_NG_OSTC_complex ER N-glycosylation, no gene assigned.
- KLMA_60272_sp [endoplasmic reticulum] -> KLMA 60272 sp [cytoplasm]. KLMA_60272_export sp to cytosol, no gene assigned.
- 8 Ubiquitin for Transfer [cytoplasm] + KLMA_60272_OG_M1_M9_misf_G5 [endoplasmic reticulum] -> 8 Ubiquitin [cytoplasm] + KLMA 60272 OG M1 M9 misf G6 [cytoplasm]. KLMA_60272_OG_M1_M9_Survaliancecplx formation of misfoled protein_Yos9p_Hrd1p_Hrd3p, no gene assigned.
- KLMA 60272 OG M1 M9 misf G6 [cytoplasm] -> 4 N-acetyl-alpha-D-glucosamine 1-phosphate [cytoplasm] + 15 D-mannose [endoplasmic reticulum] + KLMA 60272 misfolding [cytoplasm]. KLMA 60272 OG M1 M9 ERAD sec Dsk2p Rad23p Png1p Uba1p complex, no gene assigned.
- H2O [cytoplasm] + KLMA 60296 translocate 3 [cytoplasm] -> KLMA_60296 [endoplasmic reticulum] + KLMA_60296_sp [endoplasmic reticulum]. KLMA_60296 Signal peptidase, no gene assigned.
- 4 Glucose(3)Mannose(9)GlucoseNAc(2)-PP-dolichol [endoplasmic reticulum] + KLMA_60296 [endoplasmic reticulum] -> 4 dolichyl phosphate[endoplasmic reticulum] + KLMA_60296_G3M9 [endoplasmic reticulum]. KLMA_60296_ERNG_NG_OSTC_complex ER N-glycosylation, no gene assigned.
- KLMA_60296_sp [endoplasmic reticulum] -> KLMA 60296 sp [cytoplasm]. KLMA_60296_export sp to cytosol, no gene assigned.
- 8 Ubiquitin for Transfer [cytoplasm] + KLMA_60296_M9_misf_G5 [endoplasmic reticulum] -> 8 Ubiquitin [cytoplasm] + KLMA 60296 M9 misf G6 [cytoplasm]. KLMA 60296 M9 ERADM sec Sbh1p Sss1p Ssh1p Cdc48p Ubx2p Ufd1p Npl4p complex, no gene assigned.
- KLMA 60296 M9 misf G6 [cytoplasm] -> 8 N-acetyl-alpha-D-glucosamine 1-phosphate [cytoplasm] + 28 D-mannose [endoplasmic reticulum] + KLMA 60296 misfolding [cytoplasm]. KLMA 60296 M9 ERAD sec Dsk2p Rad23p Png1p Uba1p complex, no gene assigned.
- 2 H2O [cytoplasm] + 2 GTP [cytoplasm] + KLMA 60296 M8 GNG G4 mature[Golgi] [Golgi] -> 2 H+ [cytoplasm] + 2 phosphate [cytoplasm] + 2 GDP [cytoplasm] + KLMA 60296 M8 GNG G4 mature COPI G1 [cytoplasm]. KLMA 60296 M8 GNG G4 mature GLER COPI formation Arf1p Gea1p Gea2p Rer1p Erd2p Cop1p Sec26p Sec27p Sec21p Ret2p Sec28p Ret3p, no gene assigned.

Subsystem: Transport